445970.5 (emmamglass/ProbioticsAndWomensHealth): Galactose metabolism
Organism: Alistipes putredinis DSM 17216
8 reactions and 10 genes.
The model file names no subsystems; reactions are grouped by the subsystem or pathway that their identifiers have in BiGG, VMH, KEGG or MetaCyc, so a group may be only a fragment of its pathway.
Gene identifiers with a prefix, such as ada:A5CPEGH6_11300, appear to be sequence matches in KEGG and can belong to other species.

- UDP-glucose <=> UDP-galactose in the cytosol. 4-epimerase (EC 5.1.3.2), encoded by ada:A5CPEGH6_11300 or mpo:Mpop_0774 or mtu:Rv0806c.
- UDP-galactose <=> UDP-D-galacto-1,4-furanose in the cytosol. UDP-D-galactopyranose furanomutase (EC 5.4.99.9), encoded by bfs:BF9343_1302.
- beta-Lactose + H2O <=> beta D-Galactose + ALPHA-D-GLUCOSE in the cytosol. Lactose galactohydrolase (EC 3.2.1.108), encoded by afd:Alfi_2342 or afd:Alfi_2629 or afd:Alfi_1261.
- Sucrose + H2O <=> D-Fructose + ALPHA-D-GLUCOSE in the cytosol. Sucrose Alpha-Glucohydrolase (EC 3.2.1.10, 3.2.1.20, 3.2.1.26), encoded by pdi:BDI_0930.
- D-Tagatose 6-phosphate + ATP <=> D-Tagatose 1,6-biphosphate + ADP + H+ in the cytosol. ATP:D-tagatose-6-phosphate 1-phosphotransferase (EC 2.7.1.11, 2.7.1.144, 2.7.1.56), encoded by ada:A5CPEGH6_20180 or ada:A5CPEGH6_16840.
- CTP + D-Tagatose 6-phosphate <=> H+ + CDP + D-Tagatose 1,6-biphosphate in the cytosol. CTP:D-Tagatose 6-phosphate 1-phosphotransferase (EC 2.7.1.11), encoded by ada:A5CPEGH6_16840.
- ITP + D-Tagatose 6-phosphate <=> H+ + IDP + D-Tagatose 1,6-biphosphate in the cytosol. ITP:D-Tagatose 6-phosphate 1-phosphotransferase (EC 2.7.1.11), encoded by ada:A5CPEGH6_16840.
- UTP + D-Tagatose 6-phosphate <=> UDP + H+ + D-Tagatose 1,6-biphosphate in the cytosol. UTP:D-Tagatose 6-phosphate 1-phosphotransferase (EC 2.7.1.11), encoded by ada:A5CPEGH6_16840.

Genes: ada:A5CPEGH6_11300, mpo:Mpop_0774, mtu:Rv0806c, afd:Alfi_2342, afd:Alfi_2629, afd:Alfi_1261, pdi:BDI_0930, bfs:BF9343_1302, ada:A5CPEGH6_20180, ada:A5CPEGH6_16840